# Biosynthesis of various plant secondary metabolites - Francisella tularensis subsp. novicida DPG 3A-IS
KEGG pathway fty00999
Organism: Francisella tularensis subsp. novicida DPG 3A-IS (Prokaryotes > Bacteria > other Gammaproteobacteria > Francisella)
Genes are placed on KEGG's reference pathway by orthology. The organism may not use every step.
Class: Metabolism > Biosynthesis of other secondary metabolites

## Reactions
  L-Methionine => S-Adenosyl-L-methionine. Orthophosphate + Diphosphate + S-Adenosyl-L-methionine <=> ATP + L-Methionine + H2O (R00177, EC 2.5.1.6). Catalysed by S-adenosylmethionine synthetase: metK (CH70_351).
  3-Dehydroshikimate => 3,5-Dehydroshikimate. 3-Dehydroshikimate + NADP+ <=> 3,5-Dehydroshikimate + NADPH + H+ (R12885, EC 1.1.1.25). Catalysed by shikimate dehydrogenase: aroE (CH70_52).
